Rectum.out.p_ctg.gfa.seq.fa.len.circular.fa.121 (ParkinsonLab/ChickenGIT_modeling): butanol and isobutanol biosynthesis (engineered)
Organism: an organism or community that the file does not name
17 reactions and 3 genes.

1. Ethanol:NAD+ oxidoreductase, EC 1.1.1.1
   NAD + Ethanol <=> H+ + NADH + Acetaldehyde  (cytosol)
   Genes: Rectum_out_p_ctg_gfa_seq_fa_len_circular_1647794_1650373
   KEGG R00754; MetaNetX MNXR95725

2. Glycerol:NAD+ oxidoreductase, EC 1.1.1.1
   NAD + Glycerol <=> H+ + NADH + D-Glyceraldehyde  (cytosol)
   Genes: Rectum_out_p_ctg_gfa_seq_fa_len_circular_1647794_1650373 or Rectum_out_p_ctg_gfa_seq_fa_len_circular_435827_436600
   KEGG R01036; MetaNetX MNXR95709

3. Retinol:NAD+ oxidoreductase, EC 1.1.1.1
   NAD + Retinol <=> H+ + NADH + Retinal  (cytosol)
   Genes: Rectum_out_p_ctg_gfa_seq_fa_len_circular_1647794_1650373
   KEGG R02124; MetaNetX MNXR103439

4. Propane-1,3-diol:NAD+ 1-oxidoreductase, EC 1.1.1.1
   H+ + NADH + Propanal <=> NAD + Optal  (cytosol)
   Genes: Rectum_out_p_ctg_gfa_seq_fa_len_circular_1647794_1650373 or Rectum_out_p_ctg_gfa_seq_fa_len_circular_599145_598000
   KEGG R02377; MetaNetX MNXR95727

5. Phenylethylalcohol:NAD+ oxidoreductase, EC 1.1.1.1
   NAD + 2-phenylethanol <=> H+ + NADH + alpha-Tolualdehyde  (cytosol)
   Genes: Rectum_out_p_ctg_gfa_seq_fa_len_circular_1647794_1650373
   KEGG R02611; MetaNetX MNXR95722

6. 4-Hydroxyphenylethanol:NAD+ oxidoreductase, EC 1.1.1.1
   NAD + Tyrosol <=> H+ + NADH + 4-Hydroxyphenylacetaldehyde  (cytosol)
   Genes: Rectum_out_p_ctg_gfa_seq_fa_len_circular_1647794_1650373
   KEGG R04304; MetaNetX MNXR108795

7. rxn03282, EC 1.1.1.1
   NAD + 5beta-Cholestane-3alpha,7alpha,26-triol <=> H+ + NADH + 3alpha,7alpha-Dihydroxy-5beta-cholestan-26-al  (cytosol)
   Genes: Rectum_out_p_ctg_gfa_seq_fa_len_circular_1647794_1650373
   KEGG R04805; MetaNetX MNXR109129

8. 3,4-Dihydroxyphenylethyleneglycol:NAD+ oxidoreductase, EC 1.1.1.1
   NAD + 3,4-Dihydroxyphenylethyleneglycol <=> H+ + NADH + 3,4-Dihydroxymandelaldehyde  (cytosol)
   Genes: Rectum_out_p_ctg_gfa_seq_fa_len_circular_1647794_1650373
   KEGG R04880; MetaNetX MNXR94833

9. 3-Methylbutanol:NAD(P) oxidoreductase, EC 1.1.1.1
   NAD + Isoamyl alcohol <=> H+ + NADH + 3-Methylbutanal  (cytosol)
   Genes: Rectum_out_p_ctg_gfa_seq_fa_len_circular_1647794_1650373
   MetaNetX MNXR95720

10. 1-hydroxymethylnaphthalene:NAD+ oxidoreductase, EC 1.1.1.1
   NAD + 1-Naphthalenemethanol <=> H+ + NADH + 1-Naphthaldehyde  (cytosol)
   Genes: Rectum_out_p_ctg_gfa_seq_fa_len_circular_1647794_1650373
   KEGG R06917; MetaNetX MNXR110642

11. (2-naphthyl)methanol:NAD+ oxidoreductase, EC 1.1.1.1
   NAD + (2-Naphthyl)methanol <=> H+ + NADH + 2-Naphthaldehyde  (cytosol)
   Genes: Rectum_out_p_ctg_gfa_seq_fa_len_circular_1647794_1650373
   KEGG R06927; MetaNetX MNXR110652

12. Trichloroethanol:NAD+ oxidoreductase, EC 1.1.1.1
   H+ + NADH + Chloral hydrate => H2O + NAD + Trichloroethanol  (cytosol)
   Genes: Rectum_out_p_ctg_gfa_seq_fa_len_circular_1647794_1650373
   KEGG R07105; MetaNetX MNXR110813

13. alcophosphamide:NAD+ oxidoreductase, EC 1.1.1.1
   H+ + NADH + Aldophosphamide <=> NAD + Alcophosphamide  (cytosol)
   Genes: Rectum_out_p_ctg_gfa_seq_fa_len_circular_1647794_1650373
   KEGG R08281; MetaNetX MNXR111836

14. 2-phenyl-1,3-propanediol monocarbamate:NAD+ oxidoreductase, EC 1.1.1.1
   NAD + 2-Phenyl-1,3-propanediol monocarbamate <=> H+ + NADH + 3-Carbamoyl-2-phenylpropionaldehyde  (cytosol)
   Genes: Rectum_out_p_ctg_gfa_seq_fa_len_circular_1647794_1650373
   KEGG R08306; MetaNetX MNXR111858

15. 4-hydroxy-5-phenyltetrahydro-1,3-oxazin-2-one:NAD+ oxidoreductase, EC 1.1.1.1
   NAD + 4-Hydroxy-5-phenyltetrahydro-1,3-oxazin-2-one <=> H+ + NADH + 5-Phenyl-1,3-oxazinane-2,4-dione  (cytosol)
   Genes: Rectum_out_p_ctg_gfa_seq_fa_len_circular_1647794_1650373
   KEGG R08310; MetaNetX MNXR111862

16. trans-3-Chloro-2-propene-1-ol:NAD+ oxidoreductase, EC 1.1.1.1
   NAD + trans-3-Chloro-2-propene-1-ol <=> H+ + NADH + 3-Chloroallyl aldehyde  (cytosol)
   Genes: Rectum_out_p_ctg_gfa_seq_fa_len_circular_1647794_1650373
   KEGG R05233; MetaNetX MNXR109409

17. cis-3-Chloro-2-propene-1-ol:NAD+ oxidoreductase, EC 1.1.1.1
   NAD + cis-3-Chloro-2-propene-1-ol <=> H+ + NADH + cis-3-Chloroallyl aldehyde  (cytosol)
   Genes: Rectum_out_p_ctg_gfa_seq_fa_len_circular_1647794_1650373
   KEGG R05234; MetaNetX MNXR109410

Genes: Rectum_out_p_ctg_gfa_seq_fa_len_circular_1647794_1650373, Rectum_out_p_ctg_gfa_seq_fa_len_circular_435827_436600, Rectum_out_p_ctg_gfa_seq_fa_len_circular_599145_598000